One subsystem of PlantCoreMetabolism v2.0.0 (cropsinsilico/tissue-specific-FBA-models), a genome-scale metabolic model of an organism or community that the file does not name: 4 reactions.

- RIBULOSE-5P ⇌ XYLULOSE-5-PHOSPHATE in the plastid. RIBULP3EPIM-RXN:ribulose phosphate 3-epimerase (EC 5.1.3.1), no gene assigned.
- Glyceraldehyde3-phosphate + D-SEDOHEPTULOSE-7-P ⇌ RIBOSE_5P + XYLULOSE-5-PHOSPHATE in the plastid. 1TRANSKETO-RXN:Transketolase (EC 2.2.1.1), no gene assigned.
- ERYTHROSE-4P + XYLULOSE-5-PHOSPHATE ⇌ FRUCTOSE-6P + Glyceraldehyde3-phosphate in the plastid. 2TRANSKETO-RXN:Transketolase (EC 2.2.1.1), no gene assigned.
- RIBULOSE-5P ⇌ XYLULOSE-5-PHOSPHATE in the cytoplasm. RIBULP3EPIM-RXN:ribulose phosphate 3-epimerase (EC 5.1.3.1), no gene assigned.

Subsystem: pentosephosphatepathway(non-oxidativebranch), Rubiscoshunt, pentosephosphatepathway(partial), formaldehydeassimilationIII(dihydroxyacetonecycle), Calvin-Benson-Basshamcycle